One subsystem of reduced_model_S18 (LewisLabUCSD/iCHO3K), a genome-scale metabolic model of an organism or community that the file does not name: 90 reactions and 34 genes.

1. acetyl-coa transport
   acetyl-coa [cytosol] <-> acetyl-coa [endoplasmic reticulum]
   Genes: Slc33a1

2. S-Adenosyl-L-homocysteine intracellular diffusion
   s-adenosyl-l-homocysteine [cytosol] <-> s-adenosyl-l-homocysteine [endoplasmic reticulum]

3. S-Adenosyl-L-methionine intracellular diffusion
   s-adenosyl-l-methionine [cytosol] <-> s-adenosyl-l-methionine [endoplasmic reticulum]

4. glucuronidated compound transport (ER)
   androsterone glucuronide [cytosol] <-> androsterone glucuronide [endoplasmic reticulum]

5. fatty acyl-CoA transport via diffusion
   c20:4-coa [cytosol] <-> c20:4-coa [endoplasmic reticulum]
   Genes: Slc27a1 or Slc27a4 or Cd36

6. AMP/ATP transporter, endoplasmic reticulum
   atp c10h12n5o13p3 [cytosol] + amp c10h12n5o7p [endoplasmic reticulum] <-> amp c10h12n5o7p [cytosol] + atp c10h12n5o13p3 [endoplasmic reticulum]

7. glucuronidated compound transport
   bilirubin beta-diglucuronide [cytosol] <-> bilirubin beta-diglucuronide [endoplasmic reticulum]

8. carbamoyl phosphate transport, endoplasmic reticulum
   diphosphate [cytosol] + phosphate [cytosol] + carbamoyl phosphate [cytosol] <-> carbamoyl phosphate [endoplasmic reticulum] + phosphate [endoplasmic reticulum] + diphosphate [endoplasmic reticulum]

9. ceramide transport protein
   n-acylsphingosine [cytosol] <-> n-acylsphingosine [endoplasmic reticulum]
   Genes: Cert1

10. choline intracellular transport
   choline c5h14no [endoplasmic reticulum] <-> choline c5h14no [cytosol]

11. transport of cholesterol into the cytosol
   chsterol c [endoplasmic reticulum] <-> chsterol c [cytosol]
   Genes: Stard3

12. CO2 endoplasmic reticular transport via diffusion
   co2 [cytosol] <-> co2 [endoplasmic reticulum]

13. diacylglycerol ER export
   Diacylglycerol [endoplasmic reticulum] -> Diacylglycerol [cytosol]

14. Dehydroepiandrosterone transport
   dehydroepiandrosterone [endoplasmic reticulum] <-> dehydroepiandrosterone [cytosol]

15. xenobiotic transport
   hydroxylated ebastine [endoplasmic reticulum] <-> hydroxylated ebastine [cytosol]
   Genes: Abcb1

16. xenobiotic transport
   ebastine c [endoplasmic reticulum] <-> ebastine c [cytosol]
   Genes: Abcb1

17. EDRxns035
   (5z,9e,14z)-(8xi,11r,12s)-11,12-epoxy-8-hydroxyicosa-5,9,14-trienoate [endoplasmic reticulum] <-> (5z,9e,14z)-(8xi,11r,12s)-11,12-epoxy-8-hydroxyicosa-5,9,14-trienoate [extracellular space]
   Genes: Slc27a1

18. glucuronidated compound transport
   17beta-estradiol 3-glucosiduronic acid [cytosol] <-> 17beta-estradiol 3-glucosiduronic acid [endoplasmic reticulum]

19. glucuronidated compound transport
   estrone 3-glucosiduronic acid [cytosol] <-> estrone 3-glucosiduronic acid [endoplasmic reticulum]

20. FOR transporter, endoplasmic reticulum
   formate [cytosol] <-> formate [endoplasmic reticulum]

21. glucose 6-phosphate, inorganic phosphate antiport, endoplasmic reticular transport
   phosphate [endoplasmic reticulum] + d-glucose 6-phosphate [cytosol] <-> phosphate [cytosol] + d-glucose 6-phosphate [endoplasmic reticulum]
   Genes: Slc37a1 or Slc37a4 or Slc37a2

22. glucose 6-phosphate endoplasmic reticular transport via diffusion
   d-glucose 6-phosphate [cytosol] <-> d-glucose 6-phosphate [endoplasmic reticulum]
   Genes: Slc37a3 or Slc37a4

23. GDP cytosol - ER transport
   gdp c10h12n5o11p2 [cytosol] <-> GDP [endoplasmic reticulum]

24. intracellular transport
   l-glutamate(1-) [cytosol] <-> l-glutamate(1-) [endoplasmic reticulum]

25. glutathione transport via diffusion
   reduced glutathione [cytosol] <-> reduced glutathione [endoplasmic reticulum]

26. Carnitine O-Acetyltransferase
   coenzyme a + Vaccenyl carnitine <-> cis-vaccenoyl CoA + l-carnitine  (endoplasmic reticulum)
   Genes: Crat

27. HMR_2823
   l-carnitine [cytosol] + Vaccenyl carnitine [endoplasmic reticulum] <-> l-carnitine [endoplasmic reticulum] + Vaccenyl carnitine [cytosol]
   Genes: LOC100755796

28. HMR 2857
   l-carnitine [cytosol] + octadecatrienoylcarnitine [endoplasmic reticulum] <-> l-carnitine [endoplasmic reticulum] + octadecatrienoylcarnitine [cytosol]
   Genes: LOC100755796

29. Carnitine O-Acetyltransferase
   coenzyme a + octadecatrienoylcarnitine <-> l-carnitine + (9Z,12Z,15Z-Octadecatrienoyl) coenzyme A  (endoplasmic reticulum)
   Genes: Crat

30. HMR 2861
   l-carnitine [endoplasmic reticulum] + stearidonyl carnitine [cytosol] <-> l-carnitine [cytosol] + 6z,9z,12z,15z-octadecatetraenoylcarnitine [endoplasmic reticulum]
   Genes: LOC100755796

31. HMR_2878
   l-carnitine [endoplasmic reticulum] + 12z,15z,18z,21z-tetracosatetraenoylcarnitine [cytosol] <-> l-carnitine [cytosol] + 12z,15z,18z,21z-tetracosatetraenoylcarnitine [endoplasmic reticulum]
   Genes: LOC100755796

32. Carnitine O-Acetyltransferase
   all-cis-12,15,18,21-tetracosatetraenoyl-coa + l-carnitine <-> coenzyme a + 12z,15z,18z,21z-tetracosatetraenoylcarnitine  (endoplasmic reticulum)
   Genes: Crat

33. HMR 2888
   l-carnitine [cytosol] + O-dihomo-gamma-linolenyl-L-carnitine [endoplasmic reticulum] <-> l-carnitine [endoplasmic reticulum] + O-dihomo-gamma-linolenyl-L-carnitine [cytosol]
   Genes: LOC100755796

34. Carnitine O-Acetyltransferase
   stearidonyl coenzyme a + l-carnitine <-> coenzyme a + 6z,9z,12z,15z-octadecatetraenoylcarnitine  (endoplasmic reticulum)
   Genes: Crat

35. Carnitine O-Acetyltransferase
   coenzyme a + O-dihomo-gamma-linolenyl-L-carnitine <-> dihomo-gamma-linolenyl coenzyme a + l-carnitine  (endoplasmic reticulum)
   Genes: Crat

36. HMR_2900
   l-carnitine [cytosol] + 11z,14z-eicosadienoylcarnitine [endoplasmic reticulum] <-> l-carnitine [endoplasmic reticulum] + 11z,14z-eicosadienoylcarnitine [cytosol]
   Genes: LOC100755796

37. Carnitine O-Acetyltransferase
   (11z,14z)-icosadienoyl coenzyme a + l-carnitine <-> coenzyme a + 11z,14z-eicosadienoylcarnitine  (endoplasmic reticulum)
   Genes: Crat

38. HMR_2904
   l-carnitine [endoplasmic reticulum] + 10z,13z,16z-docosatrienoylcarnitine [cytosol] <-> l-carnitine [cytosol] + 10z,13z,16z-docosatrienoylcarnitine [endoplasmic reticulum]
   Genes: LOC100755796

39. Carnitine O-Acetyltransferase
   10z,13z,16z-docosatrienoyl coenzyme a + l-carnitine <-> coenzyme a + 10z,13z,16z-docosatrienoylcarnitine  (endoplasmic reticulum)
   Genes: Crat

40. HMR_2913
   l-carnitine [endoplasmic reticulum] + nervonyl carnitine; cis-15-tetracosenoyl carnitin 24:1 cis, [cytosol] <-> l-carnitine [cytosol] + 15z-tetracosenoylcarnitine [endoplasmic reticulum]
   Genes: LOC100755796

41. HMR_2916
   l-carnitine [cytosol] + hexacosanoylcarnitine [endoplasmic reticulum] <-> l-carnitine [endoplasmic reticulum] + hexacosanoyl carnitine [cytosol]
   Genes: LOC100755796

42. Carnitine O-Acetyltransferase
   nervonyl coenzyme a + l-carnitine <-> coenzyme a + 15z-tetracosenoylcarnitine  (endoplasmic reticulum)
   Genes: Crat

43. Carnitine O-Acetyltransferase
   coenzyme a + hexacosanoylcarnitine <-> hexacosanoyl coa n c260coa c47h82n7o17p3s + l-carnitine  (endoplasmic reticulum)
   Genes: Crat

44. HMR_2928
   l-carnitine [endoplasmic reticulum] + tetracosapentaenoyl carnitine 6 [cytosol] <-> l-carnitine [cytosol] + 6z,9z,12z,15z,18z-tetracosapentaenoylcarnitine [endoplasmic reticulum]
   Genes: LOC100755796

45. Carnitine O-Palmitoyltransferase
   l-carnitine + tetracosahexaenoyl coenzyme a <-> coenzyme a + 6z,9z,12z,15z,18z,21z-tetracosahexaenoylcarnitine  (cytosol)
   Genes: Cpt1a or Cpt1c or Cpt1b

46. HMR_2931
   l-carnitine [endoplasmic reticulum] + 6z,9z,12z,15z,18z,21z-tetracosahexaenoylcarnitine [cytosol] <-> l-carnitine [cytosol] + 6z,9z,12z,15z,18z,21z-tetracosahexaenoylcarnitine [endoplasmic reticulum]
   Genes: LOC100755796

47. Carnitine O-Acetyltransferase
   tetracosahexaenoyl coenzyme a + l-carnitine <-> coenzyme a + 6z,9z,12z,15z,18z,21z-tetracosahexaenoylcarnitine  (endoplasmic reticulum)
   Genes: Crat

48. carnitine/acyl carnitine translocase, ER
   l-carnitine [cytosol] + o acetylcarnitine c9h17no4 [endoplasmic reticulum] <-> o acetylcarnitine c9h17no4 [cytosol] + l-carnitine [endoplasmic reticulum]
   Genes: Slc25a20

49. Carnitine O-Acetyltransferase
   tetracosapentaenoyl coenzyme a, n-6 + l-carnitine <-> coenzyme a + 6z,9z,12z,15z,18z-tetracosapentaenoylcarnitine  (endoplasmic reticulum)
   Genes: Crat

50. Facilitated diffusion
   l-carnitine [cytosol] + Hexadecenoyl carnitine [endoplasmic reticulum] <-> Hexadecenoyl carnitine [cytosol] + l-carnitine [endoplasmic reticulum]

51. carnitine/acyl carnitine translocase, ER
   l-carnitine [cytosol] + linoleyl carnitine [endoplasmic reticulum] <-> l-carnitine [endoplasmic reticulum] + linoleyl carnitine [cytosol]

52. carnitine/acyl carnitine translocase, ER
   l-carnitine [cytosol] + Malonylcarnitine [endoplasmic reticulum] <-> l-carnitine [endoplasmic reticulum] + Malonylcarnitine [cytosol]

53. Utilized transport
   hexadecanoate (n-c16:0) [cytosol] + l-carnitine [endoplasmic reticulum] <-> l-carnitine [cytosol] + hexadecanoate (n-c16:0) [endoplasmic reticulum]

54. Utilized transport
   hexadecenoate (n-c16:1) [cytosol] + l-carnitine [endoplasmic reticulum] <-> l-carnitine [cytosol] + hexadecenoate (n-c16:1) [endoplasmic reticulum]

55. Transport of Protein-linked serine residue (glycosaminoglycan attachment site), Endoplasmic Reticulum
   protein-linked serine residue (glycosaminoglycan attachment site) [lysosome] <-> protein-linked serine residue (glycosaminoglycan attachment site) [endoplasmic reticulum]

56. leukotriene intracellular transport
   leukotriene a4 cytosol [cytosol] <-> leukotriene a4 cytosol [endoplasmic reticulum]

57. leukotriene intracellular transport
   5,12-dihydroxy-6,8,10,14-eicosatetraenoic acid [cytosol] <-> leukotriene b4(1-) [endoplasmic reticulum]

58. leukotriene intracellular transport
   leukotriene d4 er [cytosol] <-> leukotriene d4 er [endoplasmic reticulum]

59. Ammonia Er Transport, Diffusion
   ammonium [endoplasmic reticulum] <-> ammonium [cytosol]

60. O2 transport, endoplasmic reticulum
   o2 [cytosol] <-> o2 [endoplasmic reticulum]

61. Transport of Lysophosphatidylethanolamine
   2 phosphatidylethanolamine [cytosol] <-> 2 phosphatidylethanolamine [endoplasmic reticulum]
   Genes: Fabp1

62. retinoic acid transport in ER (13-cis)
   13-cis-retinoate [cytosol] -> 13-cis-retinoate [endoplasmic reticulum]

63. Fatty Acid Intracellular Transport
   rtotal c [cytosol] <-> r total [endoplasmic reticulum]

64. sphingosine-1-phosphate transport
   sphingosine 1-phosphate [cytosol] <-> sphingosine 1-phosphate [endoplasmic reticulum]
   Genes: Spns1 or Spns2 or Spns3

65. SameRxns110
   phosphatidylinositol 4,5-bisphosphate [endoplasmic reticulum] <-> phosphatidylinositol 4,5-bisphosphate [cytosol]

66. SameRxns129
   acetate [endoplasmic reticulum] <-> acetate [extracellular space]

67. SameRxns166
   all-trans-retinol [extracellular space] -> all-trans-retinol [endoplasmic reticulum]

68. fatty acyl-CoA transport via diffusion
   tetracosatetraenoyl coenzyme a [endoplasmic reticulum] <-> tetracosatetraenoyl coenzyme a [cytosol]
   Genes: Slc27a1 or Slc27a6 or Slc27a2

69. 24 trihydroxy cholesterol transport
   7-alpha,24(s)-dihydroxycholesterol [endoplasmic reticulum] <-> 7-alpha,24(s)-dihydroxycholesterol [cytosol]

70. Transport reaction
   myo-inositol [cytosol] -> myo-inositol [endoplasmic reticulum]

71. Free diffusion
   alpha-d-ribose 5-phosphate [cytosol] <-> alpha-d-ribose 5-phosphate [endoplasmic reticulum]

72. Resistance-Nodulation-Cell Division (RND) TCDB:2.A.65.1.1
   bilirubin cytosol [cytosol] + sodium [cytosol] <-> bilirubin cytosol [endoplasmic reticulum] + sodium [endoplasmic reticulum]
   Genes: Cp

73. Active transport
   cholate c [cytosol] <-> cholate c [endoplasmic reticulum]

74. Postulated transport reaction
   n-[(r)-pantothenoyl]-l-cysteinate [cytosol] <-> n-[(r)-pantothenoyl]-l-cysteinate [mitochondrion]

75. Utilized transport
   phosphate [cytosol] + sodium [cytosol] <-> phosphate [endoplasmic reticulum] + sodium [endoplasmic reticulum]

76. Transport of 16Alpha-Hydroxydehydroepiandrosterone, Endoplasmatic Reticulum
   atp c10h12n5o13p3 [cytosol] + h2o [cytosol] + 16alpha-hydroxydehydroepiandrosterone [endoplasmic reticulum] -> proton [cytosol] + phosphate [cytosol] + adp c10h12n5o10p2 [cytosol] + 16alpha-hydroxydehydroepiandrosterone [cytosol]
   Genes: Slc22a11

77. Phytoceramide Transport, Endoplasmatic Reticulum
   phytoceramide [cytosol] -> phytoceramide [endoplasmic reticulum]
   Genes: Mtmr3

78. Transport of 3-oxo-dihomo-gama-linolenoyl-coa, Endoplasmatic Reticulum
   3-oxo-dihomo-gama-linolenoyl-coa [cytosol] <-> 3-oxo-dihomo-gama-linolenoyl-coa [endoplasmic reticulum]

79. Transport of hexadecanediocacid, endoplasmic reticulum
   hexadecanediocacid [cytosol] <-> hexadecanediocacid [endoplasmic reticulum]

80. HMR 9627
   galactosyl glucosyl ceramide [endoplasmic reticulum] <-> galactosyl glucosyl ceramide [cytosol]

81. Phytosphingosine Transport, from Er to Cytosol (Flippase?)
   phytosphingosine [endoplasmic reticulum] -> phytosphingosine [cytosol]

82. BiGGRxn56
   atp c10h12n5o13p3 [cytosol] + h2o [cytosol] + calcium(2+) [endoplasmic reticulum] <-> proton [cytosol] + phosphate [cytosol] + adp c10h12n5o10p2 [cytosol] + calcium [cytosol]
   Genes: Atp2a2 or Atp2a1 or Atp2c1 or Atp2c2

83. Calcium ATPase, endoplasmic reticulum
   atp c10h12n5o13p3 [cytosol] + h2o [cytosol] + 2 calcium [cytosol] -> phosphate [cytosol] + adp c10h12n5o10p2 [cytosol] + proton [endoplasmic reticulum] + 2 calcium(2+) [endoplasmic reticulum]
   Genes: Atp2a3

84. GDPFuc ER transport via GMP antiport
   gdp-l-fucose [cytosol] + gmp(3-) [endoplasmic reticulum] <-> gdp-l-fucose [endoplasmic reticulum] + gmp c10h12n5o8p [cytosol]

85. GMP transport (ER)
   gmp c10h12n5o8p [cytosol] <-> gmp(3-) [endoplasmic reticulum]

86. HMR 6385
   udpgalactose [cytosol] + ump c9h11n2o9p [endoplasmic reticulum] -> ump c9h11n2o9p [cytosol] + udpgalactose [endoplasmic reticulum]
   Genes: Slc35a2

87. UDPGlcA endoplasmic reticulum transport via UMP antiport
   ump c9h11n2o9p [cytosol] + udp-d-glucuronate [endoplasmic reticulum] <-> udp-d-glucuronate [cytosol] + ump c9h11n2o9p [endoplasmic reticulum]
   Genes: Slc35d1

88. UDP-Glc endoplasmic reticulum transport via CMP antiport
   udpglucose [cytosol] + ump c9h11n2o9p [endoplasmic reticulum] <-> ump c9h11n2o9p [cytosol] + udpglucose [endoplasmic reticulum]

89. UDP-GalNAc endoplasmic reticulum transport via CMP antiport
   ump c9h11n2o9p [endoplasmic reticulum] + udp-n-acetyl-d-galactosamine [cytosol] <-> ump c9h11n2o9p [cytosol] + udp-n-acetyl-d-galactosamine(2-) [endoplasmic reticulum]
   Genes: Slc35d1

90. Drug/Metabolite Transporter (DMT) TCDB:2.A.7.12.7
   udp-n-acetyl-d-glucosamine [cytosol] + ump c9h11n2o9p [endoplasmic reticulum] -> udp-n-acetyl-d-glucosamine [endoplasmic reticulum] + ump c9h11n2o9p [cytosol]
   Genes: Slc35a3

Genes: Slc33a1, Slc27a1, Slc27a4, Cd36, Atp2a2, Atp2a1, Atp2c1, Atp2c2, Atp2a3, Cert1, Stard3, Abcb1, Slc37a1, Slc37a4, Slc37a2, Slc37a3, LOC100755796, Crat, Cpt1a, Cpt1c, Cpt1b, Slc35a2, Fabp1, Spns1, Spns2, Spns3, Slc27a6, Slc27a2, Slc35d1, Slc35a3, Cp, Slc25a20, Slc22a11, Mtmr3

Subsystem: TRANSPORT, ENDOPLASMIC RETICULAR